Cardiolipin Biosynthesis CL(i-15:0/a-17:0/i-18:0/18:2(9Z,11Z)) (SMP0422493, PW435840)

Organism: Mus musculus
Category: Metabolite Pathway / Metabolic
Propagated by homology from PW374907

Description
Cardiolipin (CL) is an important component of the inner mitochondrial membrane where it constitutes about 20% of the total lipid composition. It is essential for the optimal function of numerous enzymes that are involved in mitochondrial energy metabolism (Wikipedia). Cardiolipin biosynthesis occurs mainly in the mitochondria, but there also exists an alternative synthesis route for CDP-diacylglycerol that takes place in the endoplasmic reticulum. This second route may supplement this pathway. All membrane-localized enzymes are coloured dark green in the image. First, dihydroxyacetone phosphate (or glycerone phosphate) from glycolysis is used by the cytosolic enzyme glycerol-3-phosphate dehydrogenase [NAD(+)] to synthesize sn-glycerol 3-phosphate. Second, the mitochondrial outer membrane enzyme glycerol-3-phosphate acyltransferase esterifies an acyl-group to the sn-1 position of sn-glycerol 3-phosphate to form 1-acyl-sn-glycerol 3-phosphate (lysophosphatidic acid or LPA). Third, the enzyme 1-acyl-sn-glycerol-3-phosphate acyltransferase converts LPA into phosphatidic acid (PA or 1,2-diacyl-sn-glycerol 3-phosphate) by esterifying an acyl-group to the sn-2 position of the glycerol backbone. PA is then transferred to the inner mitochondrial membrane to continue cardiolipin synthesis. Fourth, magnesium-dependent phosphatidate cytidylyltransferase catalyzes the conversion of PA into CDP-diacylglycerol. Fifth, CDP-diacylglycerol--glycerol-3-phosphate 3-phosphatidyltransferase synthesizes phosphatidylglycerophosphate (PGP). Sixth, phosphatidylglycerophosphatase and protein-tyrosine phosphatase dephosphorylates PGP to form phosphatidylglycerol (PG). Last, cardiolipin synthase catalyzes the synthesis of cardiolipin by transferring a phosphatidyl group from a second CDP-diacylglycerol to PG. It requires a divalent metal cation cofactor.

Reactions among these elements
1. Dihydroxyacetone phosphate + NADH => Glycerol 3-phosphate + NAD; catalyst: Glycerol-3-phosphate dehydrogenase [NAD(+)], cytoplasmic (Gpd1)
2. Isopentadecanoyl-CoA + Glycerol 3-phosphate => Coenzyme A + LysoPA(i-15:0/0:0); catalyst: Glycerol-3-phosphate acyltransferase

Proteins
Glycerol-3-phosphate dehydrogenase [NAD(+)], cytoplasmic (Gpd1, P13707); Glycerol-3-phosphate dehydrogenase [NAD(+)], cytoplasmic (Gpd1, Q5DTS5); 1-Acyl-sn-glycerol-3-phosphate acyltransferase epsilon (Agpat5, Q9D1E8); 1-acyl-sn-glycerol-3-phosphate acyltransferase epsilon (Agpat5, Q8CGN6); Phosphatidate cytidylyltransferase 2 (Cds2, Q99L43); Phosphatidate cytidylyltransferase 2 (Cds2, Q6NSU1); CDP-diacylglycerol--glycerol-3-phosphate 3-phosphatidyltransferase, mitochondrial (Pgs1, Q8BHF7); CDP-diacylglycerol--glycerol-3-phosphate 3-phosphatidyltransferase, mitochondrial (Pgs1, Q8R4R7); Phosphatidylglycerophosphatase and protein-tyrosine phosphatase 1 (Ptpmt1, Q66GT5); Phosphatidylglycerophosphatase and protein-tyrosine phosphatase 1 (Ptpmt1, Q9D622); Glycerol-3-phosphate acyltransferase; Cardiolipin synthase

Genes in the diagram
Gpam, Crls1

Metabolites
Anteisoheptadecanoyl-CoA; CDP-DG(i-15:0/a-17:0); CDP-DG(i-18:0/18:2(9Z,11Z)); Coenzyme A; Cytidine monophosphate; Cytidine triphosphate; Dihydroxyacetone phosphate; Glycerol 3-phosphate; Hydrogen Ion; Isopentadecanoyl-CoA; LysoPA(i-15:0/0:0); NAD; NADH; PG(16:0/16:0); Phosphate; Pyrophosphate; Water

References
PMID 3027100, PMID 3755721, PMID 3015943, PMID 1721057, PMID 16682971, PMID 16141072